Lachnobacterium_bovis_NK4B19_[LacbovNK4B19_FD]-draft (thh32/MiMiC2): thymine degradation
Organism: Lachnobacterium bovis NK4B19
3 reactions and 1 gene.

- NADP + Hydrouracil ⇌ H+ + NADPH + Uracil in the cytosol. 5,6-Dihydrouracil:NADP+ oxidoreductase (EC 1.3.1.2), encoded by scaffold00060_5274_6659.
- NADP + Dihydrothymine ⇌ H+ + NADPH + Thymine in the cytosol. 5,6-Dihydrothymine:NADP+ oxidoreductase (EC 1.3.1.2), encoded by scaffold00060_5274_6659.
- H+ + NADPH + 5-FU ⇌ NADP + 5-Fluorodihydrouracil in the cytosol. 5,6-dihydro-5-fluorouracil:NADP+ 5-oxidoreductase (EC 1.3.1.2), encoded by scaffold00060_5274_6659.